AGORA2 Bacillus amyloliquefaciens Y2: Pyrimidine synthesis
Organism: Bacillus amyloliquefaciens Y2
23 reactions and 18 genes.

reaction | equation | compartment | EC | gene rule | PMID
CBPS: Carbamoyl-Phosphate Synthase (Glutamine-Hydrolysing) | 2 ATP + L-glutamine + H2O + Bicarbonate => 2 ADP + Carbamoyl phosphate + L-glutamate + 2 H+ + phosphate | cytosol | 6.3.5.5 | (MUS_RS07960 or MUS_RS05565) and (MUS_RS05570 or MUS_RS07965) | -
ASPCT: aspartate carbamoyltransferase | L-aspartate + Carbamoyl phosphate => N-Carbamoyl-L-aspartate + H+ + phosphate | cytosol | 2.1.3.2 | MUS_RS07950 | -
DHORTS: Dihydroorotase | (S)-dihydroorotate + H2O <=> N-Carbamoyl-L-aspartate + H+ | cytosol | 3.5.2.3 | MUS_RS07955 | -
CTPS2: CTP Synthase (Glutamine) | ATP + L-glutamine + H2O + UTP => ADP + CTP + L-glutamate + 2 H+ + phosphate | cytosol | 6.3.4.2 | MUS_RS18900 | -
DHORD2: dihydoorotic acid dehydrogenase (quinone8) | (S)-dihydroorotate + Ubiquinone-8 => Orotate + Ubiquinol-8 | cytosol | 1.3.5.2 | MUS_RS07970 and MUS_RS07975 | -
OROTPT: Orotidine-5-phosphate pyrophosphate phosphoribosyltransferase | Orotate + 5-Phospho-alpha-D-ribose 1-diphosphate => Orotidine 5-phosphate + Diphosphate | cytosol | 2.4.2.10 | MUS_RS07985 | -
OMPDC: Orotidine-5-Phosphate Decarboxylase | H+ + Orotidine 5-phosphate => CO2 + UMP | cytosol | 4.1.1.23 | MUS_RS07980 | -
DHORD5: dihydroorotic acid (menaquinone-8) | (S)-dihydroorotate + Menaquinone 8 => Menaquinol 8 + Orotate | cytosol | 1.3.5.2 | MUS_RS07975 and MUS_RS07970 | -
URIK1: Uridine Kinase (ATP:Uridine) | ATP + Uridine => ADP + H+ + UMP | cytosol | 2.7.1.213, 2.7.1.48 | MUS_RS13890 | -
URIK10: cytidine kinase (dCTP:Cytidine) | Cytidine + dCTP => CMP + dCDP + H+ | cytosol | 2.7.1.48 | MUS_RS13890 | -
URIK11: cytidine kinase (dUTP:Cytidine) | Cytidine + dUTP => CMP + dUDP + H+ | cytosol | 2.7.1.48 | MUS_RS13890 | -
URIK12: cytidine kinase (dATP:Cytidine) | Cytidine + dATP => CMP + dADP + H+ | cytosol | 2.7.1.48 | MUS_RS13890 | -
URIK13: cytidine kinase (dGTP:Cytidine) | Cytidine + dGTP => CMP + dGDP + H+ | cytosol | 2.7.1.48 | MUS_RS13890 | -
URIK14: cytidine kinase (dTTP:Cytidine) | Cytidine + dTTP => CMP + dTDP + H+ | cytosol | 2.7.1.48 | MUS_RS13890 | -
URIK2: uridine kinase (GTP:Uridine) | GTP + Uridine => GDP + H+ + UMP | cytosol | 2.7.1.48 | MUS_RS13890 | -
URIK3: uridine kinase (ITP:Uridine) | ITP(3-) + Uridine => H+ + IDP(3-) + UMP | cytosol | 2.7.1.48 | MUS_RS13890 | -
URIK4: uridine kinase (UTP:Uridine) | Uridine + UTP => H+ + UDP + UMP | cytosol | 2.7.1.48 | MUS_RS13890 | -
URIK5: uridine kinase (dCTP:Uridine) | dCTP + Uridine => dCDP + H+ + UMP | cytosol | 2.7.1.48 | MUS_RS13890 | -
URIK6: uridine kinase (dUTP:Uridine) | dUTP + Uridine => dUDP + H+ + UMP | cytosol | 2.7.1.48 | MUS_RS13890 | -
URIK7: uridine kinase (dATP:Uridine) | dATP + Uridine => dADP + H+ + UMP | cytosol | 2.7.1.48 | MUS_RS13890 | -
URIK8: uridine kinase (dGTP:Uridine) | dGTP + Uridine => dGDP + H+ + UMP | cytosol | 2.7.1.48 | MUS_RS13890 | -
URIK9: uridine kinase (dTTP:Uridine) | dTTP + Uridine => dTDP + H+ + UMP | cytosol | 2.7.1.48 | MUS_RS13890 | -
YUMPS: yUMP synthetase | alpha-D-Ribose 5-phosphate + uracil <=> H2O + Pseudouridine 5-phosphate | cytosol | 4.2.1.70 | (MUS_RS00860 and MUS_RS08545) or ((MUS_RS07935 or MUS_RS04670) and unknown gene and MUS_RS12050 and unknown genes and MUS_RS15290) | -